Reactions with no subsystem in Gallionella capsiferriformans (strain ES-2) (part 2 of 4)
Subsystem of Path2Models BMID000000141931, a genome-scale metabolic model of Gallionella capsiferriformans (strain ES-2). It holds 595 reactions and 401 genes.

145. MNXR61914_i, EC 1.9.3.1
   2 H2O + 4 ferricytochrome c <-> 4 a reduced c-type cytochrome + dioxygen  (intracellular)
   Genes: MetaCyc_GHXI_272_MONOMER or MetaCyc_GHXI_2537_MONOMER or MetaCyc_GHXI_2538_MONOMER or MetaCyc_GHXI_271_MONOMER

146. RXN-13991
   a 7,8-dihydroxy-long-chain acyl-[acp]: + dioxygen + a reduced flavodoxin <-> 7-oxoheptanoyl-[acyl-carrier-protein]: + an n-alkanal + 2 H2O + an oxidized flavodoxin  (intracellular)

147. RXN-13834
   acyl-[acyl-carrier protein] + 2 a reduced flavodoxin + 3 dioxygen <-> a pimelyl-[acp] + an n-alkanal + 2 an oxidized flavodoxin + 3 H2O + H(+)  (intracellular)

148. RXN-13837
   7-oxoheptanoyl-[acyl-carrier-protein]: + an oxidized flavodoxin + H2O <-> a pimelyl-[acp] + a reduced flavodoxin + H(+)  (intracellular)

149. RXN-13836
   a 7-hydroxy-long-chain acyl-[acp]: + a reduced flavodoxin + dioxygen <-> a 7,8-dihydroxy-long-chain acyl-[acp]: + an oxidized flavodoxin + H2O  (intracellular)

150. RXN-13835
   acyl-[acyl-carrier protein] + a reduced flavodoxin + dioxygen <-> a 7-hydroxy-long-chain acyl-[acp]: + an oxidized flavodoxin + H2O  (intracellular)

151. MNXR24363_i
   H2O + dCTP(3-) + an oxidized flavodoxin <-> a reduced flavodoxin + CTP(3-)  (intracellular)

152. MNXR24364_i
   H2O + an oxidized flavodoxin + dUTP(3-) <-> UTP (3-) + a reduced flavodoxin  (intracellular)

153. MNXR24365_i
   H2O + dATP + an oxidized flavodoxin <-> ATP + a reduced flavodoxin  (intracellular)

154. MNXR24366_i
   H2O + dGTP(3-) + an oxidized flavodoxin <-> a reduced flavodoxin + GTP  (intracellular)

155. MNXR49917_i, EC 1.97.1.4
   S-adenosyl-L-methionine + a reduced flavodoxin + a [formate C acetyltransferase]-glycine <-> a [formate C acetyltransferase]-glycin -2-yl radical + a flavodoxin semiquinone + 5'-deoxyadenosine + L-methionine zwitterion  (intracellular)
   Genes: MetaCyc_GHXI_621_MONOMER or MetaCyc_GHXI_1689_MONOMER

156. MNXR57577_i, EC 4.1.99.17
   3 H(+) + 5'-deoxyadenosine + formate + L-methionine zwitterion + 4-amino-2-methyl-5-phosphonatomethylpyrimidine(2-) + carbon monoxide <-> S-adenosyl-L-methionine + 5-amino-1-(5-phosphonato-D-ribosyl)imidazol-3-ium  (intracellular)
   Genes: MetaCyc_GHXI_2921_MONOMER

157. S-adenosyl-L-methionine:uroporphyrinogen-III C-methyltransferase (MNXR5475_i), EC 2.1.1.107
   H(+) + S-adenosyl-L-homocysteine + precorrin-1(8-) <-> S-adenosyl-L-methionine + uroporphyrinogen III(8-)  (intracellular)
   Genes: MetaCyc_GHXI_1641_MONOMER

158. MNXR6043_i, EC 2.1.1.107
   S-adenosyl-L-homocysteine + precorrin-2(7-) <-> S-adenosyl-L-methionine + precorrin-1(8-)  (intracellular)
   Genes: MetaCyc_GHXI_1641_MONOMER

159. MNXR23725_i, EC 2.1.1.64
   H(+) + S-adenosyl-L-homocysteine + ubiquinol-10 <-> S-adenosyl-L-methionine + 3-demethylubiquinol-10  (intracellular)
   Genes: MetaCyc_GHXI_1339_MONOMER

160. MNXR1632_i, EC 2.1.1.64
   H(+) + S-adenosyl-L-homocysteine + ubiquinol-8 <-> S-adenosyl-L-methionine + 3-demethylubiquinol-8  (intracellular)
   Genes: MetaCyc_GHXI_1339_MONOMER

161. MNXR62055_i, EC 1.14.-.-
   H2O + 3-demethylubiquinol-8 + an oxidized electron acceptor <-> 5-methoxy-2-methyl-3-octaprenylhydroquinone + AH2 + dioxygen  (intracellular)
   Genes: MetaCyc_GHXI_2723_MONOMER

162. MNXR36762_i, EC 2.1.1.201
   H(+) + 5-methoxy-2-methyl-3-octaprenylhydroquinone + S-adenosyl-L-homocysteine <-> S-adenosyl-L-methionine + 6-methoxy-2-octaprenylhydroquinone  (intracellular)
   Genes: MetaCyc_GHXI_2959_MONOMER

163. MNXR36761_i, EC 1.14.13.-
   H2O + NADP(+) + 6-methoxy-2-octaprenylhydroquinone <-> H(+) + 2-methoxy-6-(all-trans-octaprenyl)phenol + dioxygen + NADPH  (intracellular)
   Genes: MetaCyc_GHXI_141_MONOMER

164. L-phenylalanine,tetrahydrobiopterin:oxygen oxidoreductase(4-hydroxylating) (MNXR4244_i), EC 1.14.16.1
   5,6,7,8-tetrahydrobiopterin + dioxygen + L-phenylalanine <-> 4a-hydroxytetrahydrobiopterin + L-tyrosine zwitterion  (intracellular)

165. MNXR37718_i, EC 4.2.1.96
   4a-hydroxytetrahydrobiopterin <-> H2O + 7,8-dihydrobiopterin  (intracellular)
   Genes: MetaCyc_GHXI_1443_MONOMER

166. MNXR37719_i, EC 1.5.1.-
   5,6,7,8-tetrahydrobiopterin + NAD(+) <-> H(+) + NADH(2-) + 7,8-dihydrobiopterin  (intracellular)

167. NADH:acceptor oxidoreductase (MNXR56309_i), EC 1.6.99.3, 1.6.99.5
   H(+) + NADH(2-) + an oxidized electron acceptor <-> AH2 + NAD(+)  (intracellular)
   Genes: MetaCyc_GHXI_2185_MONOMER or MetaCyc_GHXI_2187_MONOMER or MetaCyc_GHXI_2186_MONOMER or MetaCyc_GHXI_2188_MONOMER or MetaCyc_GHXI_2190_MONOMER or MetaCyc_GHXI_2191_MONOMER or MetaCyc_GHXI_2183_MONOMER

168. succinate:acceptor oxidoreductase (MNXR56677_i), EC 1.3.99.1
   AH2 + fumarate(2-) <-> succinate(2-) + an oxidized electron acceptor  (intracellular)
   Genes: Galf_1331 or Galf_1332 or Galf_1333 or Galf_1334

169. MNXR63485_i, EC 1.97.1.3
   AH2 + poly(sulfide) macromolecule <-> poly(sulfide) macromolecule + hydrogen sulfide + an oxidized electron acceptor  (intracellular)
   Genes: MetaCyc_GHXI_465_MONOMER

170. MNXR37787_i
   H(+) + poly(sulfide) macromolecule <-> elemental sulfur + hydrogen sulfide  (intracellular)

171. MNXR24790_i
   elemental sulfur + glutathione <-> S-sulfanylglutathionate(1-)  (intracellular)

172. MNXR37333_i
   2 H(+) + 2 S-sulfanylglutathionate(1-) <-> bisorganyltrisulfane + hydrogen sulfide  (intracellular)

173. hydrogen:(acceptor) oxidoreductase (MNXR57817_i), EC 1.12.1.2, 1.12.2.1, 1.12.99.6
   AH2 <-> an oxidized electron acceptor + H2  (intracellular)
   Genes: MetaCyc_GHXI_2439_MONOMER

174. donor:hydrogen-peroxide oxidoreductase (MNXR59494_i), EC 1.11.1.16, 1.11.1.21, 1.11.1.7
   2 H2O + an oxidized electron acceptor <-> hydrogen peroxide + AH2  (intracellular)
   Genes: MetaCyc_GHXI_1447_MONOMER

175. MNXR62255_i
   2 H(+) + ascorbate + an oxidized electron acceptor <-> AH2 + Ascorbate radical  (intracellular)

176. MNXR63289_i
   H(+) + 2-acetyllactate + an oxidized electron acceptor <-> CO(2) + butane-2,3-dione + AH2  (intracellular)

177. MNXR57578_i, EC 4.1.99.19
   2 H(+) + 2-iminoacetate + 5'-deoxyadenosine + L-methionine zwitterion + 4-methylphenol + an oxidized electron acceptor <-> S-adenosyl-L-methionine + AH2 + L-tyrosine zwitterion  (intracellular)

178. (R)-2-hydroxy-acid:acceptor 2-oxidoreductase (MNXR56597_i), EC 1.1.99.6
   pyruvate + AH2 <-> (R)-lactate + an oxidized electron acceptor  (intracellular)
   Genes: MetaCyc_GHXI_1164_MONOMER or MetaCyc_GHXI_2989_MONOMER

179. MNXR63676_i
   AH2 + benzoylsuccinyl-CoA <-> 2-carboxymethyl-3-hydroxyphenylpropionyl-CoA + an oxidized electron acceptor  (intracellular)
   Genes: MetaCyc_GHXI_1912_MONOMER

180. MNXR62680_i, EC 1.3.99.-
   AH2 + (2E)-3-[(3aS,4S,5R,7aS)-5-hydroxy-7a-methyl-1-oxo-octahydro-1H-inden-4-yl]prop-2-enoyl-CoA <-> 5-hydroxy-3-[(3aS,4S,5R,7aS)-7a-methyl-1,5-dioxo-octahydro-1H-inden-4-yl]propanoyl-CoA + an oxidized electron acceptor  (intracellular)

181. MNXR22342_i, EC 1.1.1.145
   H(+) + NADPH + 3-[(3aS,4S,7aS)-7a-methyl-1,5-dioxo-octahydro-1H-inden-4-yl]propanoyl-CoA <-> 5-hydroxy-3-[(3aS,4S,5R,7aS)-7a-methyl-1,5-dioxo-octahydro-1H-inden-4-yl]propanoyl-CoA + NADP(+)  (intracellular)

182. MNXR64052_i, EC 1.1.1.100
   H(+) + a cis-delta7-3-oxo-C26:1-[acp] + NADPH <-> a cis-delta7-3-hydroxyC26:1-[acp] + NADP(+)  (intracellular)
   Genes: MetaCyc_GHXI_1590_MONOMER

183. MNXR64073_i, EC 1.1.1.100
   H(+) + a cis,cis-delta9,27-3-oxo-C46:2-[acp] + NADPH <-> a cis,cis-delta9,27-3-hydroxyC46:2-[acp] + NADP(+)  (intracellular)
   Genes: MetaCyc_GHXI_1590_MONOMER

184. MNXR64065_i, EC 1.1.1.100
   H(+) + a cis,cis-delta15,27-3-oxo-C46:2-[acp] + NADPH <-> a cis,cis-delta15,27-3-hydroxyC46:2-[acp] + NADP(+)  (intracellular)
   Genes: MetaCyc_GHXI_1590_MONOMER

185. MNXR64059_i, EC 1.1.1.100
   H(+) + a cis,cis-delta19,37-3-oxo-C56:2-[acp] + NADPH <-> a cis,cis-delta19,37-3-hydroxy-C56:2-[acp] + NADP(+)  (intracellular)
   Genes: MetaCyc_GHXI_1590_MONOMER

186. MNXR64051_i, EC 1.1.1.100
   H(+) + a cis-delta15-3-oxo-C34:1-[acp] + NADPH <-> a cis-delta15-3-hydroxyC34:1-[acp] + NADP(+)  (intracellular)
   Genes: MetaCyc_GHXI_1590_MONOMER

187. MNXR64039_i, EC 1.1.1.100
   H(+) + a cis-delta13-3-oxo-C32:1-[acp] + NADPH <-> a cis-delta13-3-hydroxyC32:1-[acp] + NADP(+)  (intracellular)
   Genes: MetaCyc_GHXI_1590_MONOMER

188. MNXR23888_i, EC 1.1.1.100
   H(+) + a 3-oxo-petroslinoyl-[acp] + NADPH <-> a (R)-3-hydroxypetroselinoyl-[acp] + NADP(+)  (intracellular)
   Genes: MetaCyc_GHXI_1590_MONOMER

189. MNXR23889_i, EC 4.2.1.-
   a petrosel-2-enoyl-[acp] + H2O <-> a (R)-3-hydroxypetroselinoyl-[acp]  (intracellular)

190. MNXR21506_i, EC 1.1.1.100
   H(+) + a 3-oxo-glutaryl-[acp] methyl ester + NADPH <-> a 3R-hydroxyglutaryl-[acp] methyl ester + NADP(+)  (intracellular)
   Genes: MetaCyc_GHXI_1590_MONOMER

191. MNXR21507_i, EC 4.2.1.59
   a 3R-hydroxyglutaryl-[acp] methyl ester <-> an enoylglutaryl-[acp] methyl ester + H2O  (intracellular)

192. MNXR21508_i, EC 1.3.1.10
   H(+) + an enoylglutaryl-[acp] methyl ester + NADPH <-> a glutaryl-[acp] methyl ester + NADP(+)  (intracellular)

193. MNXR37413_i, EC 2.3.1.41
   a 3-oxo-pimelyl-[acp] methyl ester + CO(2) + holo-[acyl-carrier protein] <-> a glutaryl-[acp] methyl ester + a malonyl-[acp]  (intracellular)
   Genes: MetaCyc_GHXI_1592_MONOMER

194. MNXR37883_i, EC 2.3.1.41
   CO(2) + a 3-oxo-dodecanoyl-[acp] + holo-[acyl-carrier protein] <-> a decanoyl-[acp] + a malonyl-[acp]  (intracellular)
   Genes: MetaCyc_GHXI_1592_MONOMER

195. MNXR23951_i, EC 1.3.1.9
   H(+) + NADH(2-) + a trans-Δ2-decenoyl-[acp] <-> a decanoyl-[acp] + NAD(+)  (intracellular)

196. MNXR63795_i, EC 2.3.1.41
   H(+) + a decanoyl-[acp] + malonyl-CoA <-> CoA + CO(2) + a 3-oxo-dodecanoyl-[acp]  (intracellular)
   Genes: MetaCyc_GHXI_830_MONOMER or MetaCyc_GHXI_1182_MONOMER or MetaCyc_GHXI_1592_MONOMER

197. MNXR62128_i, EC 2.3.1.184
   H(+) + 5'-S-methyl-5'-thioadenosine + N-(3-oxododecanoyl)homoserine lactone + holo-[acyl-carrier protein] <-> S-adenosyl-L-methionine + a 3-oxo-dodecanoyl-[acp]  (intracellular)

198. MNXR23718_i, EC 2.1.1.64
   H(+) + ubiquinol-7 + S-adenosyl-L-homocysteine <-> S-adenosyl-L-methionine + 3-demethylubiquinol-7  (intracellular)

199. MNXR24845_i, EC 2.1.1.33
   S-adenosyl-L-homocysteine + N7-methylguanine46 in tRNA <-> guanine46 in tRNA + S-adenosyl-L-methionine  (intracellular)
   Genes: MetaCyc_GHXI_409_MONOMER

200. MNXR35271_i, EC 2.1.1.64
   H(+) + S-adenosyl-L-homocysteine + ubiquinol-9 <-> S-adenosyl-L-methionine + 3-demethylubiquinol-9  (intracellular)

201. MNXR13760_i, EC 2.1.1.64
   H(+) + S-adenosyl-L-homocysteine + ubiquinol-6 <-> S-adenosyl-L-methionine + 3-demethylubiquinol-6  (intracellular)
   Genes: MetaCyc_GHXI_1339_MONOMER

202. MNXR62389_i, EC 2.1.1.197
   S-adenosyl-L-homocysteine + malonyl-CoA methyl ester <-> S-adenosyl-L-methionine + malonyl-CoA  (intracellular)

203. MNXR63796_i, EC 2.3.1.41
   H(+) + a dodecanoyl-[acp] + malonyl-CoA <-> CoA + CO(2) + a 3-oxo-myristoyl-[acp]  (intracellular)
   Genes: MetaCyc_GHXI_830_MONOMER or MetaCyc_GHXI_1182_MONOMER or MetaCyc_GHXI_1592_MONOMER

204. MNXR62640_i, EC 2.5.1.3
   2 H(+) + 2-Methyl-4-amino-5-hydroxymethylpyrimidine diphosphate + 2-(2-carboxy-4-methylthiazol-5-yl)ethyl phosphate <-> diphosphate(3-) + CO(2) + thiamine(1+) monophosphate(2-)  (intracellular)
   Genes: MetaCyc_GHXI_152_MONOMER

205. MNXR63219_i
   H(+) + a 2(R)-hydroperoxy fatty acid <-> CO(2) + H2O + fatty aldehyde  (intracellular)

206. MNXR22552_i, EC 1.1.1.-
   NADH(2-) + CO(2) + D-ribulose 5-phosphate(2-) <-> 6-phosphonatooxy-D-gluconate + NAD(+)  (intracellular)

207. MNXR23954_i, EC 1.3.1.9
   H(+) + NADH(2-) + a trans hexadecenoyl-[acp] <-> a palmitoyl-[acp] + NAD(+)  (intracellular)

208. RXN3O-1803
   a palmitoyl-[acp] + a malonyl-[acp] <-> a 3-oxo-stearoyl-[acp] + CO(2) + holo-[acyl-carrier protein]  (intracellular)
   Genes: MetaCyc_GHXI_1592_MONOMER

209. MNXR23932_i, EC 1.1.1.100
   H(+) + a 3-oxo-stearoyl-[acp] + NADPH <-> a (R)-3-hydroxystearoyl-[acp] + NADP(+)  (intracellular)

210. MNXR23933_i, EC 4.2.1.59
   a trans-octadec-2-enoyl-[acp] + H2O <-> a (R)-3-hydroxystearoyl-[acp]  (intracellular)

211. MNXR64079_i, EC 1.1.1.100
   H(+) + a cis,cis-delta17,29-3-oxo-C48:2-[acp] + NADPH <-> a cis,cis-delta17,29-3-hydroxyC48:2-[acp] + NADP(+)  (intracellular)
   Genes: MetaCyc_GHXI_1590_MONOMER

212. MNXR64035_i, EC 1.1.1.100
   H(+) + a cis-delta9-3-oxo-C28:1-[acp] + NADPH <-> a cis-delta9-3-hydroxyC28:1-[acp] + NADP(+)  (intracellular)
   Genes: MetaCyc_GHXI_1590_MONOMER

213. MNXR64021_i, EC 1.1.1.100
   H(+) + a cis-delta11-3-oxo-C30:1-[acp] + NADPH <-> a cis-delta11-3-hydroxyC30:1-[acp] + NADP(+)  (intracellular)
   Genes: MetaCyc_GHXI_1590_MONOMER

214. MNXR23882_i, EC 1.1.1.100
   H(+) + NADPH + a 3-oxo-palmitoyl-[acp] <-> an (R)-3-hydroxypalmitoyl-[acp] + NADP(+)  (intracellular)
   Genes: MetaCyc_GHXI_1590_MONOMER

215. MNXR20008_i, EC 4.2.1.59
   H2O + a trans hexadecenoyl-[acp] <-> an (R)-3-hydroxypalmitoyl-[acp]  (intracellular)

216. MNXR64043_i, EC 1.1.1.100
   H(+) + a cis-delta21-3-oxo-C40:1-[acp] + NADPH <-> a cis-delta21-3-hydroxyC40:1-[acp] + NADP(+)  (intracellular)
   Genes: MetaCyc_GHXI_1590_MONOMER

217. MNXR64012_i, EC 1.1.1.100
   H(+) + a cis-delta19-3-oxo-C38:1-[acp] + NADPH <-> a cis-delta19-3-hydroxyC38:1-[acp] + NADP(+)  (intracellular)
   Genes: MetaCyc_GHXI_1590_MONOMER

218. MNXR64031_i, EC 1.1.1.100
   H(+) + a cis,cis-delta13,25-3-oxo-C44:2-[acp] + NADPH <-> a cis,cis-delta13,25-3-hydroxyC44:2-[acp] + NADP(+)  (intracellular)
   Genes: MetaCyc_GHXI_1590_MONOMER

219. MNXR23892_i, EC 1.1.1.100
   H(+) + a 3-oxo-cis-vaccenoyl-[acp] + NADPH <-> a (R)-3-hydroxy-cis-vaccenoyl-[acp] + NADP(+)  (intracellular)
   Genes: MetaCyc_GHXI_1590_MONOMER

220. MNXR23893_i, EC 4.2.1.59
   a (R)-3-hydroxy-cis-vaccenoyl-[acp] <-> a cis-vaccen-2-enoyl-[acp] + H2O  (intracellular)

221. MNXR23894_i
   H(+) + a cis-vaccen-2-enoyl-[acp] + NADPH <-> a cis-vaccenoyl-[acp] + NADP(+)  (intracellular)

222. MNXR37890_i, EC 3.1.2.14
   H(+) + cis-vaccenate + holo-[acyl-carrier protein] <-> a cis-vaccenoyl-[acp] + H2O  (intracellular)

223. MNXR20965_i, EC 1.1.1.100
   H(+) + a 3-oxo-cis-Δ7-tetradecenoyl-[acp] + NADPH <-> a 3R-hydroxy cis Δ7-tetradecenoyl-[acp] + NADP(+)  (intracellular)
   Genes: MetaCyc_GHXI_1590_MONOMER

224. MNXR20966_i, EC 4.2.1.59
   a 3R-hydroxy cis Δ7-tetradecenoyl-[acp] <-> a trans-Δ3-cis-Δ7-tetradecenoyl-[acp] + H2O  (intracellular)

225. MNXR20967_i, EC 1.3.1.10
   H(+) + a trans-Δ3-cis-Δ7-tetradecenoyl-[acp] + NADPH <-> a cis-Δ7-tetradecenoyl-[acp] + NADP(+)  (intracellular)

226. MNXR37316_i, EC 2.3.1.41
   a 3-oxo-cis-Δ9-hexadecenoyl-[acp] + CO(2) + holo-[acyl-carrier protein] <-> a cis-Δ7-tetradecenoyl-[acp] + a malonyl-[acp]  (intracellular)
   Genes: MetaCyc_GHXI_1592_MONOMER

227. MNXR36778_i, EC 2.3.1.179
   a 3-oxo-cis-vaccenoyl-[acp] + CO(2) + holo-[acyl-carrier protein] <-> a palmitoleoyl-[acp] + a malonyl-[acp]  (intracellular)

228. MNXR37888_i, EC 3.1.2.14
   H2O + a palmitoleoyl-[acp] <-> H(+) + holo-[acyl-carrier protein] + palmitoleate  (intracellular)

229. MNXR63775_i, EC 3.1.2.14
   H2O + a stearoyl-[acp] <-> H(+) + stearate + holo-[acyl-carrier protein]  (intracellular)

230. MNXR64018_i, EC 2.3.1.41
   a cis-delta19-C38:1-[acp] + a malonyl-[acp] <-> a cis-delta21-3-oxo-C40:1-[acp] + CO(2) + holo-[acyl-carrier protein]  (intracellular)
   Genes: MetaCyc_GHXI_1592_MONOMER

231. MNXR37880_i, EC 2.3.1.41
   CO(2) + a 3-oxo-hexanoyl-[acp] + holo-[acyl-carrier protein] <-> a butyryl-[acp] + a malonyl-[acp]  (intracellular)
   Genes: MetaCyc_GHXI_1592_MONOMER

232. MNXR23948_i, EC 1.3.1.9
   H(+) + NADH(2-) + a crotonyl-[acp] <-> a butyryl-[acp] + NAD(+)  (intracellular)

233. MNXR63792_i, EC 2.3.1.41
   H(+) + a butyryl-[acp] + malonyl-CoA <-> CoA + CO(2) + a 3-oxo-hexanoyl-[acp]  (intracellular)
   Genes: MetaCyc_GHXI_830_MONOMER or MetaCyc_GHXI_1182_MONOMER or MetaCyc_GHXI_1592_MONOMER

234. MNXR23864_i, EC 1.1.1.100
   H(+) + NADPH + a 3-oxo-hexanoyl-[acp] <-> an (R)-3-hydroxyhexanoyl-[acp] + NADP(+)  (intracellular)

235. MNXR23865_i, EC 4.2.1.59
   H2O + a trans hex-2-enoyl-[acp] <-> an (R)-3-hydroxyhexanoyl-[acp]  (intracellular)

236. MNXR64091_i, EC 1.1.1.100
   H(+) + a cis,cis-delta19,31-3-oxo-C50:2-[acp] + NADPH <-> a cis,cis-delta19,31-3-hydroxyC50:2-[acp] + NADP(+)  (intracellular)
   Genes: MetaCyc_GHXI_1590_MONOMER

237. MNXR64085_i, EC 1.1.1.100
   H(+) + a cis,cis-delta11,29-3-oxo-C48:2-[acp] + NADPH <-> a cis,cis-delta11,29-3-hydroxy C48:2-[acp] + NADP(+)  (intracellular)
   Genes: MetaCyc_GHXI_1590_MONOMER

238. MNXR64074_i, EC 1.1.1.100
   H(+) + a cis,cis-delta21,39-3-oxo-C58:2-[acp] + NADPH <-> a cis,cis-delta21,39-3-hydroxyC58:2-[acp] + NADP(+)  (intracellular)
   Genes: MetaCyc_GHXI_1590_MONOMER

239. MNXR64040_i, EC 1.1.1.100
   H(+) + a cis,cis-delta7,19-3-oxo-C38:2-[acp] + NADPH <-> a cis,cis-delta7,19-3-hydroxyC38:2-[acp] + NADP(+)  (intracellular)
   Genes: MetaCyc_GHXI_1590_MONOMER

240. MNXR21510_i, EC 1.1.1.100
   H(+) + a 3-oxo-pimelyl-[acp] methyl ester + NADPH <-> a 3R-hydroxypimelyl-[acp] methyl ester + NADP(+)  (intracellular)
   Genes: MetaCyc_GHXI_1590_MONOMER

241. MNXR21511_i, EC 4.2.1.59
   a 3R-hydroxypimelyl-[acp] methyl ester <-> an enoylpimelyl-[acp] methyl ester + H2O  (intracellular)

242. MNXR5632_i, EC 1.1.1.-, 1.1.1.42
   H(+) + oxalatosuccinate(3-) + NADPH <-> D-threo-isocitrate(3-) + NADP(+)  (intracellular)
   Genes: MetaCyc_GHXI_2302_MONOMER

243. MNXR444_i, EC 4.2.1.3
   H2O + cis-aconitate(3-) <-> D-threo-isocitrate(3-)  (intracellular)
   Genes: MetaCyc_GHXI_95_MONOMER

244. RXN-14047
   citrate <-> D-threo-isocitrate(3-)  (intracellular)
   Genes: MetaCyc_GHXI_1243_MONOMER or MetaCyc_GHXI_95_MONOMER

245. MNXR19616_i, EC 1.1.1.100
   H(+) + NADPH + a 3-oxoacyl-[acp] <-> NADP(+) + a (3R)-3-hydroxyacyl-[acyl-carrier protein]  (intracellular)
   Genes: MetaCyc_GHXI_1590_MONOMER

246. MNXR19611_i, EC 4.2.1.59
   H2O + a trans-2-enoyl-[acyl-carrier protein] <-> a (3R)-3-hydroxyacyl-[acyl-carrier protein]  (intracellular)
   Genes: MetaCyc_GHXI_1833_MONOMER

247. hydrogen:NADP+ oxidoreductase (MNXR56780_i), EC 1.12.1.2, 1.12.1.3
   H(+) + NADPH <-> NADP(+) + H2  (intracellular)
   Genes: MetaCyc_GHXI_2439_MONOMER

248. MNXR63898_i, EC 1.12.99.6
   2 H(+) + H2 + a menaquinone <-> 2 H(+) + a menaquinol  (intracellular)
   Genes: MetaCyc_GHXI_1623_MONOMER or MetaCyc_GHXI_2439_MONOMER

249. MNXR63934_i, EC 1.3.5.3
   protoporphyrinogen(2-) + 3 a menaquinone <-> 3 a menaquinol + Protoporphyrin  (intracellular)

250. MNXR52452_i, EC 1.1.5.4
   a menaquinol + oxaloacetate <-> a menaquinone + (S)-malate  (intracellular)
   Genes: MetaCyc_GHXI_98_MONOMER

251. MNXR52112_i, EC 1.3.5.4
   succinate(2-) + a menaquinone <-> a menaquinol + fumarate(2-)  (intracellular)
   Genes: MetaCyc_GHXI_1369_MONOMER

252. MNXR22505_i, EC 4.3.2.1
   L-canavanine + fumarate(2-) <-> canavaninosuccinate  (intracellular)
   Genes: MetaCyc_GHXI_2593_MONOMER

253. MNXR20784_i, EC 6.3.4.5
   H(+) + canavaninosuccinate + diphosphate(3-) + AMP <-> O-ureidohomoserine + ATP + L-aspartate(1-)  (intracellular)
   Genes: MetaCyc_GHXI_2049_MONOMER

254. MNXR23556_i, EC 2.1.3.-
   carbamoyl phosphate(2-) + L-canaline <-> O-ureidohomoserine + phosphate  (intracellular)
   Genes: MetaCyc_GHXI_2045_MONOMER

255. MNXR55084_i, EC 1.4.3.-, 1.4.3.16
   H(+) + succinate(2-) + Iminoaspartate <-> L-aspartate(1-) + fumarate(2-)  (intracellular)
   Genes: MetaCyc_GHXI_1217_MONOMER

256. MNXR62985_i, EC 6.3.2.29
   ATP + L-aspartate(1-) + cyanophycin primer <-> ADP + phosphate + cyanophycin primer-L-aspartate  (intracellular)
   Genes: MetaCyc_GHXI_1644_MONOMER

257. MNXR62986_i, EC 6.3.2.30
   ATP + L-argininium(1+) + cyanophycin primer-L-aspartate <-> ADP + cyanophycin macromolecule + phosphate  (intracellular)
   Genes: MetaCyc_GHXI_1643_MONOMER

258. MNXR61758_i, EC 3.4.15.6
   H2O + cyanophycin macromolecule <-> beta-L-aspartyl-L-arginine  (intracellular)

259. MNXR61844_i, EC 6.3.2.30
   ADP + cyanophycin macromolecule + phosphate <-> [cyanophycin]-L-aspartate + ATP + L-argininium(1+)  (intracellular)
   Genes: MetaCyc_GHXI_1643_MONOMER

260. MNXR61843_i, EC 6.3.2.29
   ATP + L-aspartate(1-) + cyanophycin macromolecule <-> [cyanophycin]-L-aspartate + ADP + phosphate  (intracellular)
   Genes: MetaCyc_GHXI_1644_MONOMER

261. MNXR37177_i, EC 1.1.5.4
   a quinone + (S)-malate <-> a quinol + oxaloacetate  (intracellular)
   Genes: MetaCyc_GHXI_98_MONOMER or MetaCyc_GHXI_1366_MONOMER

262. NADPH:quinone oxidoreductase (MNXR60400_i), EC 1.6.5.10, 1.6.5.2
   H(+) + a quinone + NADPH <-> a quinol + NADP(+)  (intracellular)
   Genes: MetaCyc_GHXI_98_MONOMER

263. MNXR64024_i, EC 1.1.1.100
   H(+) + a cis,cis-delta5,23-3-oxo-C42:2-[acp] + NADPH <-> a cis,cis-delta5,23-3-hydroxyC42:2-[acp] + NADP(+)  (intracellular)
   Genes: MetaCyc_GHXI_1590_MONOMER

264. MNXR64017_i, EC 1.1.1.100
   H(+) + a cis,cis-delta15,33-3-oxo-C52:2-[acp] + NADPH <-> a cis,cis-delta15,33-3-hydroxy C52:2-[acp] + NADP(+)  (intracellular)
   Genes: MetaCyc_GHXI_1590_MONOMER

265. MNXR64080_i, EC 1.1.1.100
   H(+) + a cis-delta5-3-oxo-C24:1-[acp] + NADPH <-> a cis-delta5-3-hydroxyC24:1-[acp] + NADP(+)  (intracellular)

266. MNXR64056_i, EC 1.1.1.100
   H(+) + a cis,cis-delta7,25-3-oxo-C44:2-[acp] + NADPH <-> a cis,cis-delta7,25-3-hydroxyC44:2-[acp] + NADP(+)  (intracellular)
   Genes: MetaCyc_GHXI_1590_MONOMER

267. MNXR62742_i, EC 1.1.1.100
   H(+) + NADPH + a 3-oxo-docosapentaenoyl [acp] <-> NADP(+) + 3R-hydroxy-docosapentaenoyl [acp]  (intracellular)

268. MNXR20969_i, EC 1.1.1.100
   H(+) + a 3-oxo-cis-Δ9-hexadecenoyl-[acp] + NADPH <-> a 3R-hydroxy cis Δ9-hexadecenoyl-[acp] + NADP(+)  (intracellular)

269. MNXR20970_i, EC 4.2.1.59
   a 3R-hydroxy cis Δ9-hexadecenoyl-[acp] <-> a trans-Δ3-cis-Δ9-hexadecenoyl-[acp] + H2O  (intracellular)

270. MNXR20971_i, EC 1.3.1.10
   H(+) + a trans-Δ3-cis-Δ9-hexadecenoyl-[acp] + NADPH <-> NADP(+) + a palmitoleoyl-[acp]  (intracellular)

271. MNXR37224_i, EC 2.3.1.-
   (KDO)2-(palmitoleoyl)-lipid IVA + holo-[acyl-carrier protein] <-> a palmitoleoyl-[acp] + (KDO)2-lipid IVA  (intracellular)

272. MNXR24189_i
   H(+) + heptosyl-Kdo2-lipid IVA + ADP <-> (KDO)2-lipid IVA + ADP-L-glycero-beta-D-manno-heptose  (intracellular)
   Genes: MetaCyc_GHXI_2886_MONOMER

273. MNXR37951_i, EC 2.-.-.-
   H(+) + ADP + (heptosyl)2-Kdo2-lipid A <-> ADP-L-glycero-beta-D-manno-heptose + heptosyl-Kdo2-lipid A  (intracellular)
   Genes: MetaCyc_GHXI_529_MONOMER

274. MNXR37961_i, EC 2.4.-.-
   H(+) + ADP + lipid A-core <-> ADP-L-glycero-beta-D-manno-heptose + galactosyl-(glucosyl)3-(heptosyl)3-Kdo2-lipid A-bisphosphate  (intracellular)

275. MNXR63881_i, EC 2.4.1.58
   H(+) + UDP + galactosyl-(glucosyl)3-(heptosyl)3-Kdo2-lipid A-bisphosphate <-> UDP-D-glucose(2-) + galactosyl-(glucosyl)2-(heptosyl)3-Kdo2-lipid A-bisphosphate  (intracellular)

276. MNXR63880_i, EC 2.4.1.73
   H(+) + UDP + galactosyl-(glucosyl)2-(heptosyl)3-Kdo2-lipid A-bisphosphate <-> UDP-D-glucose(2-) + galactosyl-glucosyl-(heptosyl)3-Kdo2-lipid A-bisphosphate  (intracellular)

277. MNXR63879_i, EC 2.4.1.44
   H(+) + UDP + galactosyl-glucosyl-(heptosyl)3-Kdo2-lipid A-bisphosphate <-> UDP-alpha-D-galactose + glucosyl-(heptosyl)3-Kdo2-lipid A-bisphosphate  (intracellular)

278. MNXR37957_i, EC 2.7.1.-
   H(+) + ADP + glucosyl-(heptosyl)3-Kdo2-lipid A-bisphosphate <-> ATP + glucosyl-(heptosyl)3-Kdo2-lipid A-phosphate  (intracellular)

279. MNXR37956_i, EC 2.4.-.-
   H(+) + ADP + glucosyl-(heptosyl)3-Kdo2-lipid A-phosphate <-> ADP-L-glycero-beta-D-manno-heptose + glucosyl-(heptosyl)2-Kdo2-lipid A-phosphate  (intracellular)
   Genes: MetaCyc_GHXI_204_MONOMER

280. MNXR37955_i, EC 2.7.1.-
   H(+) + ADP + glucosyl-(heptosyl)2-Kdo2-lipid A-phosphate <-> ATP + glucosyl-(heptosyl)2-Kdo2-lipid A  (intracellular)

281. MNXR63878_i, EC 2.4.1.-
   H(+) + UDP + glucosyl-(heptosyl)2-Kdo2-lipid A <-> UDP-D-glucose(2-) + (heptosyl)2-Kdo2-lipid A  (intracellular)
   Genes: MetaCyc_GHXI_2881_MONOMER

282. MNXR61899_i, EC 2.4.1.12
   cellulose + UDP <-> cellulose + UDP-D-glucose(2-)  (intracellular)
   Genes: MetaCyc_GHXI_2486_MONOMER

283. MNXR61898_i, EC 2.4.1.29
   GDP(2-) + a 1,4-β-D-glucan <-> cellulose + GDP-D-glucose  (intracellular)
   Genes: MetaCyc_GHXI_2486_MONOMER

284. MNXR49662_i, EC 3.2.1.4
   cellodextrin <-> cellulose + H2O  (intracellular)
   Genes: MetaCyc_GHXI_1231_MONOMER or MetaCyc_GHXI_1401_MONOMER or MetaCyc_GHXI_499_MONOMER or MetaCyc_GHXI_2485_MONOMER

285. MNXR63367_i, EC 2.4.1.11
   a glucosylated glycogenin + UDP <-> a glucosylated glycogenin + UDP-D-glucose(2-)  (intracellular)
   Genes: MetaCyc_GHXI_1364_MONOMER

286. MNXR37953_i, EC 2.4.-.-
   2 H(+) + ADP-L-glycero-beta-D-manno-heptose + Kdo2-lipid A(6-) <-> ADP + heptosyl-Kdo2-lipid A  (intracellular)
   Genes: MetaCyc_GHXI_2886_MONOMER

287. MNXR64086_i, EC 1.1.1.100
   H(+) + a cis-delta17-3-oxo-C36:1-[acp] + NADPH <-> a cis-delta17-3-hydroxyC36:1-[acp] + NADP(+)  (intracellular)

288. MNXR24132_i, EC 1.3.1.10
   H(+) + a trans-Δ3-cis-Δ5-dodecenoyl-[acp] + NADPH <-> a cis-Δ5-dodecenoyl-[acp] + NADP(+)  (intracellular)

289. MNXR37315_i, EC 2.3.1.41
   a 3-oxo-cis-Δ7-tetradecenoyl-[acp] + CO(2) + holo-[acyl-carrier protein] <-> a cis-Δ5-dodecenoyl-[acp] + a malonyl-[acp]  (intracellular)
   Genes: MetaCyc_GHXI_830_MONOMER or MetaCyc_GHXI_1182_MONOMER or MetaCyc_GHXI_1592_MONOMER

290. MNXR37790_i
   a 3-oxo-petroslinoyl-[acp] + CO(2) + holo-[acyl-carrier protein] <-> a Δ4-hexadecenoyl-[acp] + a malonyl-[acp]  (intracellular)

291. MNXR64033_i, EC 2.3.1.41
   a cis-delta7-C26:1-[acp] + a malonyl-[acp] <-> a cis-delta9-3-oxo-C28:1-[acp] + CO(2) + holo-[acyl-carrier protein]  (intracellular)
   Genes: MetaCyc_GHXI_1592_MONOMER

292. MNXR64084_i, EC 2.3.1.41
   a cis-delta15-C34:1-[acp] + a malonyl-[acp] <-> a cis-delta17-3-oxo-C36:1-[acp] + CO(2) + holo-[acyl-carrier protein]  (intracellular)
   Genes: MetaCyc_GHXI_1592_MONOMER

293. MNXR36837_i, EC 2.3.1.41
   CO(2) + a 3-oxoacyl-[acp] + holo-[acyl-carrier protein] <-> a 2,3,4-saturated fatty acyl-[acp] + a malonyl-[acp]  (intracellular)
   Genes: MetaCyc_GHXI_1592_MONOMER

294. MNXR20330_i, EC 1.3.1.9
   H(+) + NADH(2-) + a trans-2-enoyl-[acyl-carrier protein] <-> a 2,3,4-saturated fatty acyl-[acp] + NAD(+)  (intracellular)

295. MNXR20331_i, EC 1.3.1.10
   H(+) + a trans-2-enoyl-[acyl-carrier protein] + NADPH <-> NADP(+) + a 2,3,4-saturated fatty acyl-[acp]  (intracellular)

296. MNXR62733_i, EC 1.1.1.100
   H(+) + NADPH + 3-oxo-eicosatrienoyl-CoA <-> NADP(+) + 3-hydroxy-eicosatrienoyl-CoA  (intracellular)
   Genes: MetaCyc_GHXI_1590_MONOMER

297. MNXR23861_i, EC 1.1.1.100
   H(+) + NADPH + an acetoacetyl-[acp] <-> NADP(+) + a (R)-3-hydroxybutanoyl-[acp]  (intracellular)
   Genes: MetaCyc_GHXI_1590_MONOMER

298. MNXR20006_i, EC 4.2.1.59
   H2O + a crotonyl-[acp] <-> a (R)-3-hydroxybutanoyl-[acp]  (intracellular)

299. MNXR62131_i, EC 2.3.1.184
   H(+) + 5'-S-methyl-5'-thioadenosine + HAI-1 + holo-[acyl-carrier protein] <-> S-adenosyl-L-methionine + a (R)-3-hydroxybutanoyl-[acp]  (intracellular)

300. S-adenosyl-L-methionine:tRNA 5-methylaminomethyl-2-thiouridine methyltransferase (MNXR59168_i), EC 2.1.1.61
   H(+) + S-adenosyl-L-homocysteine + tRNA containing 5-methylaminomethyl-2-thiouridylate <-> S-adenosyl-L-methionine + a tRNA containing 5-aminomethyl-2-thiouridine  (intracellular)
   Genes: MetaCyc_GHXI_2356_MONOMER

301. MNXR24120_i, EC 2.4.99.17
   2 H(+) + an epoxyqueuosine34 in tRNA + adenine + L-methionine zwitterion <-> a 7-aminomethyl-7-deazaguanosine34 in tRNA + S-adenosyl-L-methionine  (intracellular)
   Genes: MetaCyc_GHXI_2351_MONOMER

302. MNXR63854_i, EC 2.4.2.29
   7-ammoniomethyl-7-deazaguanine + a guanine34 in tRNA <-> a 7-aminomethyl-7-deazaguanosine34 in tRNA + guanine  (intracellular)
   Genes: MetaCyc_GHXI_2350_MONOMER

303. MNXR62085_i, EC 2.4.2.29
   H(+) + queuine + a guanine34 in tRNA <-> guanine + queuosine at position 34 of a tRNA  (intracellular)
   Genes: MetaCyc_GHXI_2350_MONOMER

304. MNXR49556_i
   an epoxyqueuosine34 in tRNA <-> queuosine at position 34 of a tRNA  (intracellular)
   Genes: MetaCyc_GHXI_817_MONOMER

305. MNXR61903_i, EC 2.1.1.80
   S-adenosyl-L-methionine + peptidyl-glutamate <-> a protein-L-glutamate--O5-methyl-ester + S-adenosyl-L-homocysteine  (intracellular)
   Genes: MetaCyc_GHXI_1050_MONOMER or MetaCyc_GHXI_1415_MONOMER or MetaCyc_GHXI_2019_MONOMER

306. MNXR62022_i, EC 3.1.1.61
   methanol + peptidyl-glutamate <-> a protein-L-glutamate--O5-methyl-ester + H2O  (intracellular)
   Genes: MetaCyc_GHXI_1052_MONOMER or MetaCyc_GHXI_2017_MONOMER

307. MNXR49698_i, EC 2.1.1.-
   S-adenosyl-L-homocysteine + a methylated methyl acceptor <-> S-adenosyl-L-methionine + a demethylated methyl acceptor  (intracellular)